No description (dengxiao01/model_contorl): Tyrosine, Tryptophan, and Phenylalanine Metabolism
Organism: Caulobacter vibrioides CB15
7 reactions and 7 genes.
The model file names no subsystems; reactions are grouped by the subsystem or pathway that their identifiers have in BiGG, VMH, KEGG or MetaCyc, so a group may be only a fragment of its pathway.

1. mnxr104378, EC 1.1.1.25, 1.1.1.282
   H(+) + 3-dehydroshikimate + NADPH <-> NADP(+) + shikimate  (generic compartment 1)
   Genes: aroE;CC_0003

2. mnxr104379, EC 2.7.1.71
   3-phosphoshikimate + H(+) + ADP <-> ATP + shikimate  (generic compartment 1)
   Genes: aroK;CC_3008

3. mnxr145290, EC 4.1.1.48
   CO2 + (1S,2R)-1-C-(indol-3-yl)glycerol 3-phosphate + H2O <-> 1-(2-carboxyphenylamino)-1-deoxy-D-ribulose 5-phosphate + H(+)  (generic compartment 1)
   Genes: trpC;CC_1899

4. mnxr153354, EC 4.2.3.4
   7-phospho-2-dehydro-3-deoxy-D-arabino-heptonate <-> 3-dehydroquinate + phosphate  (generic compartment 1)
   Genes: aroB;CC_3009

5. mnxr153359, EC 4.2.1.10
   3-dehydroshikimate + H2O <-> 3-dehydroquinate  (generic compartment 1)
   Genes: aroQ;CC_1882

6. mnxr190678, EC 2.4.2.18
   5-phospho-alpha-D-ribose 1-diphosphate + anthranilate <-> diphosphate + N-(5-phospho-beta-D-ribosyl)anthranilate  (generic compartment 1)
   Genes: trpD;CC_1898

7. mnxr96709, EC 4.2.3.5
   5-O-(1-carboxyvinyl)-3-phosphoshikimate <-> chorismate + phosphate  (generic compartment 1)
   Genes: aroC;CC_3154

Genes: aroE;CC_0003, aroK;CC_3008, trpC;CC_1899, aroB;CC_3009, aroQ;CC_1882, trpD;CC_1898, aroC;CC_3154